Pathway: Biosynthesis of amino acids - Vairimorpha necatrix
KEGG pathway vnx01230
Organism: Vairimorpha necatrix (Eukaryotes > Fungi > Fungi incertae sedis > Microsporidia)
Genes are placed on KEGG's reference pathway by orthology. The organism may not use every step.
Only part of this genome's gene assignments is listed here.
Class: Pathway map

[Reactions]
* D-Glyceraldehyde 3-phosphate <=> 3-Phospho-D-glyceroyl phosphate. D-Glyceraldehyde 3-phosphate + Orthophosphate + NAD+ <=> 3-Phospho-D-glyceroyl phosphate + NADH + H+ (R01061, EC 1.2.1.12). Catalysed by glyceraldehyde 3-phosphate dehydrogenase (phosphorylating): VNE69_03315.
* 3-Phospho-D-glycerate <=> 2-Phospho-D-glycerate. 2-Phospho-D-glycerate <=> 3-Phospho-D-glycerate (R01518, EC 5.4.2.12). Catalysed by 2,3-bisphosphoglycerate-independent phosphoglycerate mutase: VNE69_07183.
* D-Ribulose 5-phosphate <=> D-Ribose 5-phosphate. D-Ribose 5-phosphate <=> D-Ribulose 5-phosphate (R01056, EC 5.3.1.6). Catalysed by ribose 5-phosphate isomerase A: VNE69_10095.
* L-Aspartate => L-Asparagine. ATP + L-Aspartate + Ammonia <=> AMP + Diphosphate + L-Asparagine (R00483, EC 6.3.1.1). Catalysed by aspartate--ammonia ligase: VNE69_05122.

[Modules complete in this genome]
* Glycolysis, core module involving three-carbon compounds (M00002)
